Tryptophan metabolism in Natrialba magadii (strain ATCC 43099 / DSM 3394 / NCIMB 2190 / MS3)
Subsystem of Path2Models BMID000000140512, a genome-scale metabolic model of Natrialba magadii (strain ATCC 43099 / DSM 3394 / NCIMB 2190 / MS3). It holds 15 reactions and 34 genes.
The model assigns no subsystems; reactions are grouped by the KEGG pathway of their KEGG reaction, so a group may be only a fragment of its pathway. Arrows are two-way because the pipeline did not curate directions.

reaction | equation | compartment | EC | gene rule | PMID
Acetyl-CoA:acetyl-CoA C-acetyltransferase | CoA + acetoacetyl-CoA(4-) ⇌ 2 acetyl-CoA(4-) | intracellular | 2.3.1.16, 2.3.1.9 | NMAG_RS02800 [Nmag_0596] or NMAG_RS11890 [Nmag_2477] or NMAG_RS16050 [Nmag_3319] or NMAG_RS16490 [Nmag_3409] or NMAG_RS19350 [Nmag_4020] | -
Glutaryl-CoA:(acceptor) 2,3-oxidoreductase (decarboxylating) | CO(2) + crotonoyl-CoA(4-) + a reduced electron-transfer flavoprotein ⇌ Electron-transferring flavoprotein + glutaryl-CoA(5-) | intracellular | 1.3.8.6, 1.3.99.7 | NMAG_RS14010 [Nmag_2905] | -
R02670 | 2 H(+) + 2 hydrogen peroxide + 2 superoxide + Cinnavalininate ⇌ 2 3-hydroxyanthranilate + 4 dioxygen | intracellular | 1.11.1.21, 1.11.1.6 | NMAG_RS16400 [Nmag_3391] or katG [Nmag_3120] | -
5-Hydroxykynurenamine:oxygen oxidoreductase(deaminating)(flavin-containing) | H2O + 5-hydroxykynurenamine + dioxygen ⇌ NH4(+) + H2O + hydrogen peroxide + quinoline-4,6-diol | intracellular | 1.4.3.4 | NMAG_RS13945 [Nmag_2893] | -
L-tryptophan indole-lyase (deaminating; pyruvate-forming) | H2O + L-tryptophan zwitterion ⇌ NH4(+) + pyruvate + indole | intracellular | 4.1.99.1 | NMAG_RS09265 [Nmag_1937] or MetaCyc_GJAP_1964_MONOMER | -
3-Hydroxykynurenamine:oxygen oxidoreductase(deaminating)(flavin-containing) | dioxygen + 3-Hydroxykynurenamine ⇌ NH4(+) + hydrogen peroxide + quinoline-4,8-diol | intracellular | 1.4.3.4 | NMAG_RS13945 [Nmag_2893] | -
5-Hydroxytryptamine:oxygen oxidoreductase(deaminating)(flavin-containing) | H(+) + H2O + serotonin + dioxygen ⇌ H(+) + (5-hydroxyindol-3-yl)acetaldehyde + NH4(+) + hydrogen peroxide | intracellular | 1.4.3.21, 1.4.3.22, 1.4.3.4 | NMAG_RS13945 [Nmag_2893] | -
5-Hydroxyindoleacetaldehyde:NAD+ oxidoreductase | 2 H(+) + NADH(2-) + (5-hydroxyindol-3-yl)acetate ⇌ (5-hydroxyindol-3-yl)acetaldehyde + H2O + NAD(+) | intracellular | 1.2.1.3 | NMAG_RS11175 [Nmag_2331] or NMAG_RS14080 [Nmag_2918] or NMAG_RS18500 [Nmag_3838] or NMAG_RS19510 [Nmag_4055] | -
5-hydroxyindoleacetaldehyde:oxygen oxidoreductase | H(+) + (5-hydroxyindol-3-yl)acetate + hydrogen peroxide ⇌ (5-hydroxyindol-3-yl)acetaldehyde + H2O + dioxygen | intracellular | 1.2.3.1 | NMAG_RS11175 [Nmag_2331] or NMAG_RS14080 [Nmag_2918] or NMAG_RS18500 [Nmag_3838] or NMAG_RS19510 [Nmag_4055] | -
Tryptamine:oxygen oxidoreductase(deaminating) | H(+) + H2O + dioxygen + tryptaminium ⇌ H(+) + NH4(+) + hydrogen peroxide + indole-3-acetaldehyde | intracellular | 1.4.3.21, 1.4.3.22, 1.4.3.4 | NMAG_RS13945 [Nmag_2893] | -
Indole-3-acetaldehyde:NAD+ oxidoreductase | H2O + indole-3-acetaldehyde + NAD(+) ⇌ 2 H(+) + NADH(2-) + indole-3-acetate | intracellular | 1.2.1.3 | NMAG_RS11175 [Nmag_2331] or NMAG_RS14080 [Nmag_2918] or NMAG_RS18500 [Nmag_3838] or NMAG_RS19510 [Nmag_4055] | -
Indole-3-acetamide amidohydrolase | H2O + indole-3-acetamide ⇌ NH4(+) + indole-3-acetate | intracellular | 3.5.1.4 | NMAG_RS13685 [Nmag_2843] or MetaCyc_GJAP_3922_MONOMER or MetaCyc_GJAP_683_MONOMER or MetaCyc_GJAP_684_MONOMER or MetaCyc_GJAP_2887_MONOMER | -
3-Indoleacetonitrile aminohydrolase | H(+) + indole-3-acetonitrile + 2 H2O ⇌ H(+) + NH4(+) + indole-3-acetate | intracellular | 3.5.5.1 | MetaCyc_GJAP_3932_MONOMER or MetaCyc_GJAP_1812_MONOMER | -
(S)-3-Hydroxybutanoyl-CoA:NAD+ oxidoreductase | H(+) + NADH(2-) + acetoacetyl-CoA(4-) ⇌ (S)-3-hydroxybutanoyl-CoA(4-) + NAD(+) | intracellular | 1.1.1.157, 1.1.1.211, 1.1.1.35 | NMAG_RS03875 [Nmag_0816] or NMAG_RS13970 [Nmag_2898] or NMAG_RS18890 [Nmag_3920] or NMAG_RS19360 [Nmag_4022] or NMAG_RS04940 [Nmag_1034] | -
(S)-3-Hydroxybutanoyl-CoA hydro-lyase | H2O + crotonoyl-CoA(4-) ⇌ (S)-3-hydroxybutanoyl-CoA(4-) | intracellular | 4.2.1.-, 4.2.1.116, 4.2.1.17, 4.2.1.55 | NMAG_RS04940 [Nmag_1034] or MetaCyc_GJAP_826_MONOMER or MetaCyc_GJAP_829_MONOMER or MetaCyc_GJAP_1048_MONOMER or MetaCyc_GJAP_2890_MONOMER or MetaCyc_GJAP_2943_MONOMER or MetaCyc_GJAP_3145_MONOMER or MetaCyc_GJAP_3523_MONOMER | -